# Biosynthesis of various plant secondary metabolites - Shewanella sp. W3-18-1
KEGG pathway shw00999
Organism: Shewanella sp. W3-18-1 (Prokaryotes > Bacteria > other Gammaproteobacteria > Shewanella)
Projected from a reference pathway through KEGG orthologs, so not all of it need apply to this organism.
Class: Metabolism > Biosynthesis of other secondary metabolites

Reactions
L-Methionine => S-Adenosyl-L-methionine. Orthophosphate + Diphosphate + S-Adenosyl-L-methionine <=> ATP + L-Methionine + H2O (R00177, EC 2.5.1.6). Catalysed by S-adenosylmethionine synthetase: Sputw3181_3302.
3-Dehydroshikimate => 3,5-Dehydroshikimate. 3-Dehydroshikimate + NADP+ <=> 3,5-Dehydroshikimate + NADPH + H+ (R12885, EC 1.1.1.25). Catalysed by shikimate dehydrogenase: Sputw3181_0032.
